MetaCyc:pyrimidine deoxyribonucleotides de novo biosynthesis II in an organism or community that the file does not name
Subsystem of Model Exported from COBRA Toolbox (emilpaulitz/PCM), a genome-scale metabolic model of an organism or community that the file does not name. It holds 5 reactions and 3 genes.

- Adenosine 5-triphosphate + H+, proton + dTDP <-> Adenosine 5-diphosphate + dTTP in the chloroplast. ATP:dTDP phosphotransferase (EC 2.7.4.6), encoded by KIW84_041998 or KIW84_070730.
- Adenosine 5-triphosphate + H+, proton + dTMP -> Adenosine 5-diphosphate + dTDP in the chloroplast. ATP:dTMP phosphotransferase (EC 2.7.4.12, 2.7.4.9), encoded by KIW84_056816. Imported from aragem model, gpr from Uniprot
- H2O, water + H+, proton + dUTP -> Diphosphate, Pyrophosphate + dUMP in the chloroplast. dUTP nucleotidohydrolase (EC 3.6.1.23), encoded by unknown gene. Evidence and GPR from Uniprot or BRENDA
- Formate + Uridine triphosphate + H+, proton -> H2O, water + CO2, carbon dioxide + dUTP in the chloroplast. UTP:formate 2'-oxidoreductase (EC 1.1.98.6), no gene assigned. Evidence and GPR from Uniprot or BRENDA
- H2O, water + dCTP -> Ammonia + 3 H+, proton + dUTP in the chloroplast. dCTP aminohydrolase (EC 3.5.4.13), no gene assigned. Evidence and GPR from Uniprot or BRENDA

Genes: KIW84_041998, KIW84_070730, KIW84_056816